One subsystem of blankName (saracardoso/Metabolic_Models), a genome-scale metabolic model of Homo sapiens: 21 reactions and 24 genes.

- AMP + phytanoyl-CoA + PPi <=> ATP + CoA + phytanic acid in the cytosol. MAR03480 (EC 6.2.1.24), encoded by SLC27A2. PMID 11356164, 11356164.
- AMP + phytanoyl-CoA + PPi <=> ATP + CoA + phytanic acid in the peroxisome. MAR03482 (EC 6.2.1.24), encoded by SLC27A2. PMID 11356164, 11356164, 10198260.
- AKG + O2 + phytanoyl-CoA => 2-hydroxyphytanoyl-CoA + CO2 + succinate in the peroxisome. MAR03484 (EC 1.14.11.18), encoded by PHYH. PMID 8954107, 8954107, 16186124, 11555634.
- 2-hydroxyphytanoyl-CoA => 2(S)-pristanal + formyl-CoA in the peroxisome. MAR03486 (EC 4.1.-.-), encoded by HACL1 or KRTAP11-1. PMID 10468558, 10468558, 9166898. Closed in the default model.
- 2(S)-pristanal + H2O + NAD+ => (2R,6S,10S)-pristanate + 2 H+ + NADH in the peroxisome. MAR03488 (EC 1.14.11.18), encoded by PHYH. PMID 9662422, 9662422, 11356164, 11356164.
- (2R,6S,10S)-pristanate + ATP + CoA <=> (2S)-pristanoyl-CoA + AMP + PPi in the peroxisome. MAR03489 (EC 6.2.1.3), encoded by ACSL4 or ACSBG1 or ACOT2 or ACSL3 or ACSBG2 or SLC27A2 or ACSL1 or ACSL6 or ACOT4 or ACSL5 or MEIKIN. PMID 11356164, 11356164.
- (2R)-pristanoyl-CoA <=> (2S)-pristanoyl-CoA in the peroxisome. MAR03491 (EC 5.1.99.4), encoded by AMACR. PMID 11060344, 11060359, 7649182.
- (2S)-pristanoyl-CoA + O2 => H2O2 + trans-2,3-dehydropristanoyl-CoA in the peroxisome. MAR03498 (EC 1.3.3.6), encoded by ACOX3 or ACOX1. PMID 11356164, 9271077, 11356164, 8387517, 8943006, 15599942.
- H2O + trans-2,3-dehydropristanoyl-CoA => 3-hydroxypristanoyl-CoA in the peroxisome. MAR03501 (EC 4.2.1.17), encoded by HADHA and EHHADH and ECI1 and ECI2. PMID 11060359, 16385454, 8902629, 9089413.
- 3-hydroxypristanoyl-CoA + NAD+ => 3-ketopristanoyl-CoA + H+ + NADH in the peroxisome. MAR03503 (EC 1.1.1.35, 1.1.1.211), encoded by ACAA1 and EHHADH and HSD17B4. PMID 11060359, 16385454, 8902629, 9089413.
- 3-ketopristanoyl-CoA + CoA => 4,8,12-trimethyltridecanoyl-CoA + propanoyl-CoA in the peroxisome. MAR03505 (EC 2.3.1.154), encoded by ACAA1 and MYO5B. PMID 10706581, 16685654.
- 4,8,12-trimethyltridecanoyl-CoA + O2 => (4R,8R,12R)-trimethyl-(2E)-tridecenoyl-CoA + H2O2 in the peroxisome. MAR03506 (EC 1.3.3.6), encoded by ACOX3 or ACOX1. PMID 11356164, 9271077, 11356164, 9271077, 9469587.
- (4R,8R,12R)-trimethyl-(2E)-tridecenoyl-CoA + H2O => 3(R)-hydroxy-(4R,8R,12R)-trimethyl-tridecanoyl-CoA in the peroxisome. MAR03508 (EC 4.2.1.17), encoded by HADHA and EHHADH and ECI1 and ECI2. PMID 11060359, 11060359.
- 3(R)-hydroxy-(4R,8R,12R)-trimethyl-tridecanoyl-CoA + NAD+ => 3-oxo-(4R,8R,12R)-trimethyl-tridecanoyl-CoA + H+ + NADH in the peroxisome. MAR03509 (EC 1.1.1.35, 1.1.1.211), encoded by ACAA1 and EHHADH and HSD17B4. PMID 11060359, 11060359.
- 3-oxo-(4R,8R,12R)-trimethyl-tridecanoyl-CoA + CoA => (2R,6R,10R)-trimethyl-hendecanoyl-CoA + acetyl-CoA in the peroxisome. MAR03510 (EC 2.3.1.16), encoded by ACAA1 and MYO5B. PMID 11060359, 11060359.
- (2R,6R,10R)-trimethyl-hendecanoyl-CoA => (2S,6R,10R)-trimethyl-hendecanoyl-CoA in the peroxisome. MAR03511 (EC 5.1.99.4), encoded by AMACR. PMID 11060359, 11060359.
- (2S,6R,10R)-trimethyl-hendecanoyl-CoA + O2 => (2S,6R,10R)-trimethyl-(2E)-hendecenoyl-CoA + H2O2 in the peroxisome. MAR03512 (EC 1.3.3.6), encoded by ACOX3 or ACOX1. PMID 11356164, 9271077, 11356164, 9271077.
- (2S,6R,10R)-trimethyl-(2E)-hendecenoyl-CoA + H2O => 3(R)-hydroxy-(2S,6R,10)-trimethyl-hendecanoyl-CoA in the peroxisome. MAR03513 (EC 4.2.1.17), encoded by HADHA and EHHADH and ECI1 and ECI2. PMID 11060359, 11060359.
- 3(R)-hydroxy-(2S,6R,10)-trimethyl-hendecanoyl-CoA + NAD+ => 3-oxo-(2S,6R,10R)-trimethyl-hendecanoyl-CoA + H+ + NADH in the peroxisome. MAR03514 (EC 1.1.1.35, 1.1.1.211), encoded by ACAA1 and EHHADH and HSD17B4. PMID 11060359, 11060359.
- 3-oxo-(2S,6R,10R)-trimethyl-hendecanoyl-CoA + CoA => 4(R),8-dimethyl-nonanoyl-CoA + propanoyl-CoA in the peroxisome. MAR03515 (EC 2.3.1.154), encoded by ACAA1 and MYO5B. PMID 11060359, 11060359.
- (2R)-pristanoyl-CoA + AMP + PPi <=> ATP + CoA + pristanic acid in the peroxisome. MAR03493 (EC 6.2.1.-), encoded by SLC27A2. PMID 11356164, 11356164, 10198260.

Genes: SLC27A2, PHYH, HACL1, KRTAP11-1, ACSL4, ACSBG1, ACOT2, ACSL3, ACSBG2, ACSL1, ACSL6, ACOT4, ACSL5, MEIKIN, AMACR, ACOX3, ACOX1, HADHA, EHHADH, ECI1, ECI2, ACAA1, HSD17B4, MYO5B

Subsystem: Beta oxidation of phytanic acid (peroxisomal)